One subsystem of SRR9220738.asm1 (Gibbons-Lab/2021_microbiome_course_data), a genome-scale metabolic model of an organism or community that the file does not name: 5 reactions and 3 genes.
The model file names no subsystems; reactions are grouped by the subsystem or pathway that their identifiers have in BiGG, VMH, KEGG or MetaCyc, so a group may be only a fragment of its pathway.

- Benzyl alcohol + Nicotinamide adenine dinucleotide <=> Benzaldehyde + H+ + Nicotinamide adenine dinucleotide - reduced in the cytosol. Benzyl alcohol dehydrogenase (EC 1.1.1.1, 1.1.1.21, 1.1.1.90), encoded by k141_29_257.
- Benzaldehyde + H2O + Nicotinamide adenine dinucleotide <=> Benzoate + 2 H+ + Nicotinamide adenine dinucleotide - reduced in the cytosol. Benzaldehyde dehydrogenase (EC 1.2.1.28, 1.2.1.29), no gene assigned.
- Benzoate + 4 H+ + Succinyl-CoA <=> Benzoyl-CoA + Succinate in the cytosol. Succinyl:benzoate CoA transferase, no gene assigned.
- Coenzyme A + 4 H+ + O-Succinylbenzoyl-CoA <=> Benzoyl-CoA + Succinyl-CoA in the cytosol. Benzoylsuccinyl-CoA thiolase, no gene assigned.
- (Hydroxymethylphenyl)succinyl-CoA + Nicotinamide adenine dinucleotide <=> H+ + Nicotinamide adenine dinucleotide - reduced + O-Succinylbenzoyl-CoA in the cytosol. 2-[hydroxy(phenyl)methyl]-succinyl-CoA dehydrogenase, encoded by k141_35_171 and k141_35_491.

Genes: k141_29_257, k141_35_171, k141_35_491

Subsystem: Aromatic Compound degradation